Glycolysis / Gluconeogenesis in an organism or community that the file does not name
Subsystem of JX_bin_31_pep (JianfengLiu1/Biohydrogen_GEMs_iMeta), a genome-scale metabolic model of an organism or community that the file does not name. It holds 21 reactions and 22 genes.
The model file names no subsystems; reactions are grouped by the subsystem or pathway that their identifiers have in BiGG, VMH, KEGG or MetaCyc, so a group may be only a fragment of its pathway.

reaction | equation | compartment | EC | gene rule | PMID
Enolase | D-Glycerate 2-phosphate ⇌ H2O + Phosphoenolpyruvate | cytosol | 4.2.1.11 | JX_bin_31_GM000865 | -
Pyruvate kinase | ADP + H+ + Phosphoenolpyruvate → ATP + Pyruvate | cytosol | 2.7.1.40 | JX_bin_31_GM000859 | -
L-lactate dehydrogenase | L-Lactate + NAD+ ⇌ H+ + NADH + Pyruvate | cytosol | 1.1.1.27 | JX_bin_31_GM001095 | -
Pyruvate dehydrogenase | CoA + NAD+ + Pyruvate → Acetyl-CoA + CO2 + NADH | cytosol | 1.2.1.51, 1.2.4.1, 1.8.1.4, 2.3.1.12 | JX_bin_31_GM000904 and JX_bin_31_GM000905 and JX_bin_31_GM001468 | -
Pyruvate-ferredoxin oxidoreductase | CoA + 2 Oxidized ferredoxin + Pyruvate → Acetyl-CoA + CO2 + 2 Reduced ferredoxin + H+ | cytosol | 1.2.7.1, 1.2.7.11 | JX_bin_31_GM000026 | -
Glycine-cleavage complex | Dihydrolipolprotein H2S2X + NAD+ → H+ + Lipoylprotein S2X + NADH | cytosol | 1.8.1.4 | JX_bin_31_GM001468 or (JX_bin_31_GM000902 and JX_bin_31_GM001468) or (JX_bin_31_GM001468 and JX_bin_31_GM001469) | -
Glucose-1-phosphate adenylyltransferase | ATP + D-Glucose 1-phosphate + H+ → ADPglucose + Diphosphate | cytosol | 2.7.7.27 | JX_bin_31_GM000981 | -
GalMr_2 | Alpha D-glucose ⇌ D-Glucose | cytosol | - | JX_bin_31_GM000178 | -
Hexokinase (D-glucose:ATP) | ATP + D-Glucose → ADP + D-Glucose 6-phosphate + H+ | cytosol | 2.7.1.1, 2.7.1.2 | JX_bin_31_GM001004 | -
Glucose-6-phosphate isomerase | D-Glucose 6-phosphate ⇌ D-Fructose 6-phosphate | cytosol | 5.3.1.9 | JX_bin_31_GM001314 | -
Phosphofructokinase | ATP + D-Fructose 6-phosphate → ADP + D-Fructose 1,6-bisphosphate + H+ | cytosol | 2.7.1.11 | JX_bin_31_GM000860 | -
Fructose-bisphosphate aldolase | D-Fructose 1,6-bisphosphate ⇌ Dihydroxyacetone phosphate + Glyceraldehyde 3-phosphate | cytosol | 4.1.2.13 | JX_bin_31_GM000261 or JX_bin_31_GM000857 | -
Triose-phosphate isomerase | Dihydroxyacetone phosphate ⇌ Glyceraldehyde 3-phosphate | cytosol | 5.3.1.1 | JX_bin_31_GM000281 | -
Glyceraldehyde-3-phosphate dehydrogenase | Glyceraldehyde 3-phosphate + NAD+ + Phosphate ⇌ 3-Phospho-D-glyceroyl phosphate + H+ + NADH | cytosol | 1.2.1.12, 1.2.1.59 | JX_bin_31_GM000282 | -
Glyceraldehyde-3-phosphate dehydrogenase (NAD(P)+) (phosphorylating) | 3-Phospho-D-glyceroyl phosphate + H+ + NADPH → Glyceraldehyde 3-phosphate + NADP+ + Phosphate | cytosol | 1.2.1.13, 1.2.1.59 | JX_bin_31_GM000282 | -
Phosphoglycerate kinase | 3-Phospho-D-glycerate + ATP ⇌ 3-Phospho-D-glyceroyl phosphate + ADP | cytosol | 2.7.2.3 | JX_bin_31_GM000281 | -
Fructose-bisphosphatase | D-Fructose 1,6-bisphosphate + H2O → D-Fructose 6-phosphate + Phosphate | cytosol | 3.1.3.11 | JX_bin_31_GM000414 | -
Glucose-6-phosphateisomerase,glycosome | Alpha-D-glucose 6 phosphate ⇌ D-Fructose 6-phosphate | cytosol | - | JX_bin_31_GM001314 | -
Phosphoglycerate mutase | D-Glycerate 2-phosphate ⇌ 3-Phospho-D-glycerate | cytosol | 5.4.2.1, 5.4.2.11, 5.4.2.12 | JX_bin_31_GM000226 or JX_bin_31_GM001384 | -
1,4-alpha-glucan branching enzyme (glycogen -> bglycogen) | Glycogen C6H10O5 → Branching glycogen | cytosol | 2.4.1.18 | JX_bin_31_GM000574 | -
Glycogen debranching enzyme (bglycogen -> glycogen) | Branching glycogen → Glycogen C6H10O5 | cytosol | 2.4.1.18 | - | -